Pathway: Ribosome - Chromobacterium sp. HL1
KEGG pathway chhl03010
Organism: Chromobacterium sp. HL1 (Prokaryotes > Bacteria > Betaproteobacteria > Neisseriales)
Genes are placed on KEGG's reference pathway by orthology. The organism may not use every step.
Only part of this genome's gene assignments is listed here.
Class: Genetic Information Processing > Translation

Genes:
  rplK (AB1Z25_01260): large subunit ribosomal protein L11 [K02867]
  rplX (AB1Z25_01375): large subunit ribosomal protein L24 [K02895]
  rpmB (AB1Z25_04735): large subunit ribosomal protein L28 [K02902]
  rpmG (AB1Z25_04740): large subunit ribosomal protein L33 [K02913]
  rpsS (AB1Z25_01340): small subunit ribosomal protein S19 [K02965]
